Carotenoid biosynthesis - Listeria monocytogenes J0161
KEGG pathway lmj00906
Organism: Listeria monocytogenes J0161 (Prokaryotes > Bacteria > Bacilli > Listeria)
Genes are placed on KEGG's reference pathway by orthology. The organism may not use every step.
Class: Metabolism > Metabolism of terpenoids and polyketides

Reactions
- 15-cis-Phytoene => all-trans-Phytofluene. 15-cis-Phytoene + Acceptor <=> all-trans-Phytofluene + Reduced acceptor (R09692, EC 1.3.99.28, 1.3.99.29, 1.3.99.31). Catalysed by phytoene desaturase: LMOG_00724.
- all-trans-Phytofluene => all-trans-zeta-Carotene. all-trans-Phytofluene + Acceptor <=> all-trans-zeta-Carotene + Reduced acceptor (R04787, EC 1.3.99.28, 1.3.99.29, 1.3.99.31). Catalysed by phytoene desaturase: LMOG_00724.
- all-trans-zeta-Carotene => all-trans-Neurosporene. all-trans-zeta-Carotene + Reduced acceptor + Oxygen <=> all-trans-Neurosporene + 2 H2O + Acceptor (R04798, EC 1.3.99.26, 1.3.99.28, 1.3.99.31). Catalysed by phytoene desaturase: LMOG_00724.
- all-trans-Neurosporene => Lycopene. all-trans-Neurosporene + Reduced acceptor + Oxygen <=> Lycopene + Acceptor + 2 H2O (R04800, EC 1.3.99.26, 1.3.99.31). Catalysed by phytoene desaturase: LMOG_00724.
